Lysine metabolism in Clostridioides difficile QCD 23m63
Subsystem of AGORA2 Clostridioides difficile QCD 23m63, a genome-scale metabolic model of Clostridioides difficile QCD 23m63, version 2.01. It holds 13 reactions and 29 genes.

reaction | equation | compartment | EC | gene rule | PMID
Lysine biosynthesis AAA pathway 2/AcetylCoA to Lysine | N2-Acetyl-L-aminoadipyl-delta-phosphate + NADPH -> N2-Acetyl-L-aminoadipate semialdehyde + NADP+ + phosphate | cytosol | - | QAE_RS0215800 or KNZ77_RS16025 [WP_003422061.1] | -
N2-(D-1-carboxylethyl)-L-lysine:NADP+ oxidoreductase (L-lysine-forming) | H2O + Lysopine + NADP+ <-> H+ + L-lysine + NADPH + Pyruvate | cytosol | - | QAE_RS0207360 or WP_003419967.1 or QAE_RS0216105 or WP_003417175.1 | -
Lysine 2,3-aminomutase (EC 5.4.3.2) | L-lysine <-> (3S)-3,6-Diaminohexanoate | cytosol | 5.4.3.2 | QAE_RS0211045 | -
lysine decarboxylase | H+ + L-lysine -> 1,5-Diaminopentane + CO2 | cytosol | 4.1.1.18 | QAE_RS0204490 or WP_009905185.1 or WP_003421509.1 | -
4-hydroxy-tetrahydrodipicolinate synthase | L-Aspartate 4-semialdehyde + Pyruvate <-> 4-hydroxy-tetrahydrodipicolinate + H2O + H+ | cytosol | - | 499174.4.2353.peg or 499174.4.2601.peg or 499174.4.2603.peg or 499174.4.3028.peg | -
4-hydroxy-tetrahydrodipicolinate reductase | 4-hydroxy-tetrahydrodipicolinate + H+ + NADH <-> H2O + NAD+ + 2,3,4,5-Tetrahydrodipicolinate | cytosol | - | 499174.4.2604.peg or 499174.4.2607.peg | -
L,L-diaminopimelate aminotransferase (irreversible) | L-glutamate + H2O + H+ + 2,3,4,5-Tetrahydrodipicolinate -> LL-2,6-Diaminoheptanedioate + 2-Oxoglutarate | cytosol | - | 499174.4.2605.peg | -
diaminopimelate epimerase | LL-2,6-Diaminoheptanedioate <-> meso-2,6-Diaminoheptanedioate | cytosol | 5.1.1.7 | WP_003422556.1 or QAE_RS0212755 or WP_009906000.1 | -
Acetyl-L,L-diaminopimelate aminotransferase | 2-Oxoglutarate + N6-Acetyl-LL-2,6-diaminoheptanedioate <-> N Acetyl L 2 amino 6 oxopimelate + L-glutamate | cytosol | 2.6.1.- | 499174.4.1566.peg or 499174.4.2245.peg or 499174.4.2599.peg or 499174.4.3025.peg or 499174.4.684.peg | -
homocitrate synthase | Acetyl-CoA + 2-Oxoglutarate + H2O -> CoA + H+ + Homocitrate | cytosol | 2.3.3.14 | nifV [WP_003418528.1] or QAE_RS0204200 | -
2,3,4,5-Tetrahydrodipicolinate:NAD+ oxidoreductase | NAD+ + 2,3,4,5-Tetrahydrodipicolinate <-> 2,3-Dihydrodipicolinate + H+ + NADH | cytosol | - | WP_009904903.1 | -
dihydrodipicolinate reductase (NADPH) | 2,3-Dihydrodipicolinate + H+ + NADPH -> NADP+ + 2,3,4,5-Tetrahydrodipicolinate | cytosol | 1.3.1.26 | WP_009904903.1 | -
N-acetyl-L,L-diaminopimelate deacetylase irreversible | H2O + N6-Acetyl-LL-2,6-diaminoheptanedioate -> LL-2,6-Diaminoheptanedioate + Acetate | cytosol | - | 499174.4.1986_17.peg | -